Secondary transporters in an organism or community that the file does not name
Subsystem of SRR9205553.asm1 (Gibbons-Lab/2021_microbiome_course_data), a genome-scale metabolic model of an organism or community that the file does not name. It holds 6 reactions and 7 genes.
The model file names no subsystems; reactions are grouped by the subsystem or pathway that their identifiers have in BiGG, VMH, KEGG or MetaCyc, so a group may be only a fragment of its pathway.

1. ABG4t2
   4-aminobenzoate-glutamate [extracellular space] + H+ [extracellular space] -> 4-aminobenzoate-glutamate [cytosol] + H+ [cytosol]
   Genes: k141_32_235

2. CAt6
   Calcium [cytosol] + Sodium [extracellular space] <-> Calcium [extracellular space] + Sodium [cytosol]
   Genes: k141_103_133

3. GALt2_3
   Beta D-Galactose [extracellular space] + H+ [extracellular space] -> Beta D-Galactose [cytosol] + H+ [cytosol]

4. NAt6
   H+ [extracellular space] + Sodium [extracellular space] -> H+ [cytosol] + Sodium [cytosol]
   Genes: k141_39_8 or k141_45_89 or k141_89_256

5. D sorbitol transport in via proton symport
   H+ [extracellular space] + D-Sorbitol [extracellular space] -> H+ [cytosol] + D-Sorbitol [cytosol]
   Genes: k141_103_144

6. Major Facilitator(MFS) TCDB:2.A.1.14.6
   Sodium [extracellular space] + Phosphate [extracellular space] -> Sodium [cytosol] + Phosphate [cytosol]
   Genes: k141_1_63